One subsystem of output_orthofinder_from_LF82 (PaulineGHG/aucomana), a genome-scale metabolic model of an organism or community that the file does not name: 4 reactions and 5 genes.

1. 4-alpha-glucanotransferase
   maltotetraose + D-glucopyranose ⇌ maltotriose + maltose  (cytosol)
   Genes: SF3439

2. glucokinase
   D-glucopyranose + ATP → D-glucopyranose 6-phosphate + ADP + H+  (cytosol)
   Genes: SF2454

3. Phosphoglucomutase
   α-D-glucopyranose 1-phosphate ⇌ D-glucopyranose 6-phosphate  (cytosol)
   Genes: SF0605

4. Maltodextrin phosphorylase
   a glycogen + phosphate → an α-limit dextrin + α-D-glucopyranose 1-phosphate  (cytosol)
   Genes: (SF3440) or (SF3451)

Subsystem: glycogen degradation I